stearate biosynthesis III (fungi) in an organism or community that the file does not name
Subsystem of miBC2022_Adlercreutzia_murintestinalis_DSM112345-draft (thh32/MiMiC2), a genome-scale metabolic model of an organism or community that the file does not name. It holds 42 reactions and 5 genes.

reaction | equation | compartment | EC | gene rule | PMID
rxn00943_c0: Palmitoyl-CoA hydrolase | H2O + Palmitoyl-CoA → H+ + CoA + Palmitate | cytosol | 3.1.2.2 | - | -
rxn05322_c0: Butyryl-[acyl-carrier protein]:malonyl-CoA C-acyltransferase(decarboxylating, oxoacyl- and enoyl-reducing) | H+ + NADH + But-2-enoyl-[acyl-carrier protein] → NAD + Butyryl-ACP | cytosol | 1.3.1.9 | NODE_11_length_80567_cov_14.797304_58641_60164 or NODE_1_length_149582_cov_16.118143_54638_53721 | -
rxn05346_c0: butyryl-[acyl-carrier protein]:malonyl-[acyl-carrier-protein] C-acyltransferase (decarboxylating) | H+ + Butyryl-ACP + Malonyl-acyl-carrierprotein- → CO2 + 3-Oxohexanoyl-[acp] + ACP | cytosol | 2.3.1.179, 2.3.1.41 | NODE_11_length_80567_cov_14.797304_58641_60164 or NODE_15_length_57909_cov_14.628095_39727_38618 or NODE_1_length_149582_cov_16.118143_55852_57111 | -
rxn05337_c0: (3R)-3-Hydroxyhexanoyl-[acyl-carrier-protein]:NADP+ oxidoreductase | NADP + D-3-Hydroxyhexanoyl-[acp] ⇌ H+ + NADPH + 3-Oxohexanoyl-[acp] | cytosol | 1.1.1.100 | NODE_11_length_80567_cov_14.797304_58641_60164 or NODE_1_length_149582_cov_16.118143_55079_55813 | -
rxn05349_c0: acetyl-CoA:[acyl-carrier-protein] S-acetyltransferase | Acetyl-CoA + ACP ⇌ CoA + Acetyl-ACP | cytosol | 2.3.1.180 | NODE_11_length_80567_cov_14.797304_58641_60164 or NODE_15_length_57909_cov_14.628095_39727_38618 | -
rxn05347_c0: Acyl-[acyl-carrier-protein]:malonyl-[acyl-carrier-protein] C-acyltransferase (decarboxylating) | H+ + Malonyl-acyl-carrierprotein- + Acetyl-ACP → CO2 + Acetoacetyl-ACP + ACP | cytosol | 2.3.1.179, 2.3.1.41 | NODE_11_length_80567_cov_14.797304_58641_60164 or NODE_15_length_57909_cov_14.628095_39727_38618 or NODE_1_length_149582_cov_16.118143_55852_57111 | -
rxn05339_c0: (3R)-3-Hydroxybutanoyl-[acyl-carrier protein]:NADP+ oxidoreductase | NADP + (R)-3-Hydroxybutanoyl-[acyl-carrier protein] ⇌ H+ + NADPH + Acetoacetyl-ACP | cytosol | 1.1.1.100 | NODE_11_length_80567_cov_14.797304_58641_60164 or NODE_1_length_149582_cov_16.118143_55079_55813 | -
rxn05465_c0: Malonyl-CoA:[acyl-carrier-protein] S-malonyltransferase | Malonyl-CoA + ACP → CoA + Malonyl-acyl-carrierprotein- | cytosol | 2.3.1.86 | NODE_11_length_80567_cov_14.797304_58641_60164 | -
rxn05343_c0: Octanoyl-[acyl-carrier protein]:malonyl-[acyl-carrier-protein] C-acyltransferase (decarboxylating) | H+ + Octanoyl-ACP + Malonyl-acyl-carrierprotein- → CO2 + 3-oxodecanoyl-acp + ACP | cytosol | 2.3.1.179, 2.3.1.41 | NODE_11_length_80567_cov_14.797304_58641_60164 or NODE_15_length_57909_cov_14.628095_39727_38618 or NODE_1_length_149582_cov_16.118143_55852_57111 | -
rxn05338_c0: (3R)-3-Hydroxydecanoyl-[acyl-carrier-protein]:NADP+ oxidoreductase | H+ + NADPH + 3-oxodecanoyl-acp → NADP + (R)-3-Hydroxydecanoyl-[acyl-carrier protein] | cytosol | 1.1.1.100 | NODE_11_length_80567_cov_14.797304_58641_60164 or NODE_1_length_149582_cov_16.118143_55079_55813 | -
rxn05333_c0: (3R)-3-Hydroxybutanoyl-[acyl-carrier-protein] hydro-lyase | (R)-3-Hydroxydecanoyl-[acyl-carrier protein] ⇌ H2O + (2E)-Decenoyl-[acp] | cytosol | 2.3.1.86 | NODE_11_length_80567_cov_14.797304_58641_60164 | -
rxn05327_c0: Decanoyl-[acyl-carrier protein]:malonyl-CoA C-acyltransferase(decarboxylating, oxoacyl- and enoyl-reducing) | H+ + NADH + (2E)-Decenoyl-[acp] → NAD + Decanoyl-ACP | cytosol | 1.3.1.9 | NODE_11_length_80567_cov_14.797304_58641_60164 or NODE_1_length_149582_cov_16.118143_54638_53721 | -
rxn05348_c0: Decanoyl-[acyl-carrier protein]:malonyl-[acyl-carrier-protein] C-acyltransferase (decarboxylating) | H+ + Decanoyl-ACP + Malonyl-acyl-carrierprotein- → CO2 + 3-oxododecanoyl-acp + ACP | cytosol | 2.3.1.179, 2.3.1.41 | NODE_11_length_80567_cov_14.797304_58641_60164 or NODE_15_length_57909_cov_14.628095_39727_38618 or NODE_1_length_149582_cov_16.118143_55852_57111 | -
rxn05340_c0: (3R)-3-Hydroxydodecanoyl-[acyl-carrier-protein]:NADP+ oxidoreductase | NADP + D-3-Hydroxydodecanoyl-[acp] ⇌ H+ + NADPH + 3-oxododecanoyl-acp | cytosol | 1.1.1.100 | NODE_11_length_80567_cov_14.797304_58641_60164 or NODE_1_length_149582_cov_16.118143_55079_55813 | -
rxn05344_c0: Tetradecanoyl-[acyl-carrier protein]:malonyl-[acyl-carrier-protein] C-acyltransferase (decarboxylating) | H+ + Myristoyl-ACP + Malonyl-acyl-carrierprotein- → CO2 + 3-oxohexadecanoyl-acp + ACP | cytosol | 2.3.1.179, 2.3.1.41 | NODE_11_length_80567_cov_14.797304_58641_60164 or NODE_15_length_57909_cov_14.628095_39727_38618 or NODE_1_length_149582_cov_16.118143_55852_57111 | -
rxn05336_c0: (3R)-3-Hydroxypalmitoyl-[acyl-carrier-protein]:NADP+ oxidoreductase | NADP + R-3-hydroxypalmitoyl-acyl-carrierprotein- ⇌ H+ + NADPH + 3-oxohexadecanoyl-acp | cytosol | 1.1.1.100 | NODE_11_length_80567_cov_14.797304_58641_60164 or NODE_1_length_149582_cov_16.118143_55079_55813 | -
rxn05345_c0: dodecanoyl-[acyl-carrier-protein]:malonyl-[acyl-carrier-protein] C-acyltransferase (decarboxylating) | H+ + Dodecanoyl-ACP + Malonyl-acyl-carrierprotein- → CO2 + 3-oxotetradecanoyl-acp + ACP | cytosol | 2.3.1.179, 2.3.1.41 | NODE_11_length_80567_cov_14.797304_58641_60164 or NODE_15_length_57909_cov_14.628095_39727_38618 or NODE_1_length_149582_cov_16.118143_55852_57111 | -
rxn05342_c0: (3R)-3-Hydroxytetradecanoyl-[acyl-carrier-protein]:NADP+ oxidoreductase | NADP + HMA ⇌ H+ + NADPH + 3-oxotetradecanoyl-acp | cytosol | 1.1.1.100 | NODE_11_length_80567_cov_14.797304_58641_60164 or NODE_1_length_149582_cov_16.118143_55079_55813 | -
rxn05350_c0: hexanoyl-[acyl-carrier protein]:malonyl-[acyl-carrier-protein] C-acyltransferase (decarboxylating) | H+ + Hexanoyl-ACP + Malonyl-acyl-carrierprotein- → CO2 + 3-oxooctanoyl-acp + ACP | cytosol | 2.3.1.179, 2.3.1.41 | NODE_11_length_80567_cov_14.797304_58641_60164 or NODE_15_length_57909_cov_14.628095_39727_38618 or NODE_1_length_149582_cov_16.118143_55852_57111 | -
rxn05341_c0: (3R)-3-Hydroxyoctanoyl-[acyl-carrier-protein]:NADP+ oxidoreductase | NADP + (R)-3-Hydroxyoctanoyl-[acyl-carrier protein] ⇌ H+ + NADPH + 3-oxooctanoyl-acp | cytosol | 1.1.1.100 | NODE_11_length_80567_cov_14.797304_58641_60164 or NODE_1_length_149582_cov_16.118143_55079_55813 | -
rxn05324_c0: Dodecanoyl-[acyl-carrier protein]:malonyl-CoA C-acyltransferase(decarboxylating, oxoacyl- and enoyl-reducing) | H+ + NADH + (2E)-Dodecenoyl-[acp] → NAD + Dodecanoyl-ACP | cytosol | 1.3.1.9 | NODE_11_length_80567_cov_14.797304_58641_60164 or NODE_1_length_149582_cov_16.118143_54638_53721 | -
rxn05330_c0: (3R)-3-Hydroxybutanoyl-[acyl-carrier-protein] hydro-lyase | D-3-Hydroxyhexanoyl-[acp] ⇌ H2O + (2E)-Hexenoyl-[acp] | cytosol | 2.3.1.86 | NODE_11_length_80567_cov_14.797304_58641_60164 | -
rxn05326_c0: Hexanoyl-[acyl-carrier protein]:malonyl-CoA C-acyltransferase(decarboxylating, oxoacyl- and enoyl-reducing) | H+ + NADH + (2E)-Hexenoyl-[acp] → NAD + Hexanoyl-ACP | cytosol | 1.3.1.9 | NODE_11_length_80567_cov_14.797304_58641_60164 or NODE_1_length_149582_cov_16.118143_54638_53721 | -
rxn05332_c0: (3R)-3-Hydroxypalmitoyl-[acyl-carrier-protein] hydro-lyase | R-3-hydroxypalmitoyl-acyl-carrierprotein- ⇌ H2O + (2E)-Hexadecenoyl-[acp] | cytosol | 2.3.1.86 | NODE_11_length_80567_cov_14.797304_58641_60164 | -
rxn05328_c0: Hexadecanoyl-[acyl-carrier protein]:malonyl-CoA C-acyltransferase(decarboxylating, oxoacyl- and enoyl-reducing) | H+ + NADH + (2E)-Hexadecenoyl-[acp] → NAD + hexadecanoyl-acp | cytosol | 1.3.1.9 | NODE_11_length_80567_cov_14.797304_58641_60164 or NODE_1_length_149582_cov_16.118143_54638_53721 | -
rxn05334_c0: (3R)-3-Hydroxybutanoyl-[acyl-carrier-protein] hydro-lyase | (R)-3-Hydroxyoctanoyl-[acyl-carrier protein] → H2O + (2E)-Octenoyl-[acp] | cytosol | 2.3.1.86 | NODE_11_length_80567_cov_14.797304_58641_60164 | -
rxn05325_c0: Octanoyl-[acyl-carrier protein]:malonyl-CoA C-acyltransferase(decarboxylating, oxoacyl- and enoyl-reducing) | H+ + NADH + (2E)-Octenoyl-[acp] → NAD + Octanoyl-ACP | cytosol | 1.3.1.9 | NODE_11_length_80567_cov_14.797304_58641_60164 or NODE_1_length_149582_cov_16.118143_54638_53721 | -
rxn05335_c0: (3R)-3-Hydroxypalmitoyl-[acyl-carrier-protein] hydro-lyase | HMA ⇌ H2O + (2E)-Tetradecenoyl-[acp] | cytosol | 2.3.1.86 | NODE_11_length_80567_cov_14.797304_58641_60164 | -
rxn05323_c0: Tetradecanoyl-[acyl-carrier protein]:malonyl-CoA C-acyltransferase(decarboxylating, oxoacyl- and enoyl-reducing) | H+ + NADH + (2E)-Tetradecenoyl-[acp] → NAD + Myristoyl-ACP | cytosol | 1.3.1.9 | NODE_11_length_80567_cov_14.797304_58641_60164 or NODE_1_length_149582_cov_16.118143_54638_53721 | -
rxn08439_c0: decanoyl-CoA hydrolase | H2O + Decanoyl-CoA → H+ + CoA + Decanoate | cytosol | 3.1.2.2 | - | -
rxn08440_c0: lauroyl-CoA hydrolase | H2O + Lauroyl-CoA → H+ + CoA + ddca | cytosol | 3.1.2.2 | - | -
rxn08441_c0: myristoyl-CoA hydrolase | H2O + Myristoyl-CoA → H+ + CoA + Myristic acid | cytosol | 3.1.2.2 | - | -
rxn08444_c0: Stearoyl-CoA hydrolase | H2O + strcoa → H+ + CoA + ocdca | cytosol | 3.1.2.2 | - | -
rxn11710_c0: Icosanoyl-CoA hydrolase | H2O + Icosanoyl-CoA → 2 H+ + CoA + Arachidic acid | cytosol | 3.1.2.2 | - | -
rxn11711_c0: Oleoyl-CoA hydrolase | H2O + Oleoyl-CoA → H+ + CoA + Oleate | cytosol | 3.1.2.2 | - | -
rxn11712_c0: Linoleoyl-CoA hydrolase | H2O + Linoleoyl-CoA → 2 H+ + CoA + Linoleate | cytosol | 3.1.2.2 | - | -
rxn11713_c0: rxn11713 | H2O + alpha-Linolenoyl-CoA → 2 H+ + CoA + Linolenate | cytosol | 3.1.2.2 | - | -
rxn11714_c0: rxn11714 | H2O + (5Z,8Z,11Z,14Z,17Z)-Icosapentaenoyl-CoA → 2 H+ + CoA + Eicosapentaenoic acid | cytosol | 3.1.2.2 | - | -
rxn11715_c0: rxn11715 | H2O + (4Z,7Z,10Z,13Z,16Z,19Z)-Docosahexaenoyl-CoA → 2 H+ + CoA + Docosahexaenoic acid | cytosol | 3.1.2.2 | - | -
rxn11716_c0: rxn11716 | H2O + gamma-Linolenoyl-CoA → 2 H+ + CoA + Gamolenic acid | cytosol | 3.1.2.2 | - | -
rxn11717_c0: rxn11717 | H2O + 8,11,14-Icosatrienoyl-CoA → 2 H+ + CoA + 8,11,14-Icosatrienoate | cytosol | 3.1.2.2 | - | -
rxn11718_c0: rxn11718 | H2O + Arachidonyl-CoA → 2 H+ + CoA + Arachidonate | cytosol | 3.1.2.2 | - | -